PlantCoreMetabolism v1.3.0 (cropsinsilico/ODE_FBA_Photosynthesis2021): tyrosinebiosynthesisI
Organism: an organism or community that the file does not name
3 reactions and 5 genes.

1. CHORISMATEMUT-RXN:Chorismate mutase, EC 5.4.99.5
   Chorismate -> Prephenate  (plastid)
   Genes: Glyma.01G054500 or Glyma.06G061700 or Glyma.02G113000 or Glyma.08G241000 or Glyma.02G113100

2. PREPHENATEDEHYDROG-RXN:Prephenate dehydrogenase, EC 1.3.1.12
   Prephenate + NAD -> NADH + 0.18 P-HYDROXY-PHENYLPYRUVATE + 0.82 P-HYDROXY-PHENYLPYRUVATE + CARBON-DIOXIDE  (plastid)

3. TYROSINE-AMINOTRANSFERASE-RXN:Aromatic amino acid transferase, EC 2.6.1.57
   L-Glutamate + 0.18 P-HYDROXY-PHENYLPYRUVATE + 0.82 P-HYDROXY-PHENYLPYRUVATE <-> L-Tyrosine + 2-KETOGLUTARATE  (plastid)